One subsystem of SRR9205675.asm1 (Gibbons-Lab/2021_microbiome_course_data), a genome-scale metabolic model of an organism or community that the file does not name: 39 reactions and 12 genes.
The model file names no subsystems; reactions are grouped by the subsystem or pathway that their identifiers have in BiGG, VMH, KEGG or MetaCyc, so a group may be only a fragment of its pathway.

1. 3 hydroxyacyl CoA dehydratase  3 hydroxy  4Z  decenyl CoA
   3 Hydroxy 4Z decenoyl CoA <=> 2 trans 4 cis decadienoyl CoA + H2O  (cytosol)
   Genes: k141_122_24

2. Linoleoyl-CoA hydrolase (18:2(9Z,12Z)), EC 3.1.2.2
   H2O + Linoleic coenzyme A => CoA + H+ + Linoleic acid (all cis C18:2) n-6  (cytosol)

3. Fatty acid  CoA ligase  tetradecenoate, EC 6.2.1.3
   ATP + CoA + Tetradecenoate (n-C14:1) => AMP + Diphosphate + Tetradecenoyl-CoA (n-C14:1CoA)  (cytosol)
   Genes: k141_108_21 or k141_108_77 or k141_185_119 or k141_186_69 or k141_89_193

4. Fatty acid  CoA ligase  hexanoate
   ATP + CoA + Hexanoate (n-C6:0) => AMP + Hexanoyl-CoA (n-C6:0CoA) + Diphosphate  (cytosol)
   Genes: k141_108_21

5. Fatty acid  CoA ligase  heptanoate transport via vectoral Co A coupling
   ATP [cytosol] + CoA [cytosol] + H+ [periplasm] + Heptanoate [periplasm] => AMP [cytosol] + H+ [cytosol] + Heptanoyl-COA [cytosol] + Diphosphate [cytosol]
   Genes: k141_108_21 or k141_145_193

6. Acyl CoA dehydrogenase  heptanoyl CoA
   FAD + Heptanoyl-COA + 2 H+ <=> FADH2 + Hep 2 enoyl CoA  (cytosol)

7. Fatty acid CoA thioesterase  heptanoate
   H2O + Heptanoyl-COA => CoA + H+ + Heptanoate  (cytosol)

8. Acyl-CoA synthetase (7:0)
   ATP + CoA + Heptanoate => AMP + Heptanoyl-COA + Diphosphate  (cytosol)
   Genes: k141_108_21 or k141_185_119

9. Fatty acid  CoA ligase  Phenyl decanoate transport via vectoral Co A coupling
   ATP [cytosol] + CoA [cytosol] + H+ [periplasm] + 10 Phenyldecanoic acid [periplasm] => AMP [cytosol] + H+ [cytosol] + Phenyl Decanoyl CoA Phe C100CoA [cytosol] + Diphosphate [cytosol]
   Genes: k141_108_21 or k141_145_193

10. Acyl CoA dehydrogenase  Phenyldecanoyl CoA
   FAD + Phenyl Decanoyl CoA Phe C100CoA + 2 H+ <=> FADH2 + Phenyl deca 2 enoyl CoA  (cytosol)
   Genes: k141_114_46

11. Fatty acid  CoA ligase  Phenyl pentanoate transport via vectoral Co A coupling
   ATP [cytosol] + CoA [cytosol] + H+ [periplasm] + 5 phenylvaleric acid [periplasm] => AMP [cytosol] + H+ [cytosol] + Diphosphate [cytosol] + Phenyl Pentanoyl CoA Phe C50CoA [cytosol]
   Genes: k141_108_21 or k141_145_193

12. Acyl CoA dehydrogenase  Phenylpentanoyl CoA
   FAD + Phenyl Pentanoyl CoA Phe C50CoA + 2 H+ <=> FADH2 + Phenyl pent 2 enoyl CoA  (cytosol)
   Genes: k141_114_46

13. Fatty acid  CoA ligase  Phenyl hexanoate transport via vectoral Co A coupling
   ATP [cytosol] + CoA [cytosol] + H+ [periplasm] + 6 Phenylhexanoic acid [periplasm] => AMP [cytosol] + H+ [cytosol] + Phenyl Hexanoyl CoA Phe C160CoA [cytosol] + Diphosphate [cytosol]
   Genes: k141_108_21 or k141_145_193

14. Acyl CoA dehydrogenase  Phenylhexanoyl CoA
   FAD + Phenyl Hexanoyl CoA Phe C160CoA + 2 H+ <=> FADH2 + Phenyl hexa 2 enoyl CoA  (cytosol)
   Genes: k141_114_46

15. Fatty acid  CoA ligase  Phenyl heptanoate transport via vectoral Co A coupling
   ATP [cytosol] + CoA [cytosol] + H+ [periplasm] + 7 Phenylheptanoic acid [periplasm] => AMP [cytosol] + H+ [cytosol] + Phenyl Heptanoyl CoA Phe C70CoA [cytosol] + Diphosphate [cytosol]
   Genes: k141_108_21 or k141_145_193

16. Acyl CoA dehydrogenase  Phenylheptanoyl CoA
   FAD + Phenyl Heptanoyl CoA Phe C70CoA + 2 H+ <=> FADH2 + Phenyl hepta 2 enoyl CoA  (cytosol)
   Genes: k141_114_46

17. Fatty acid  CoA ligase  Phenyl octanoate transport via vectoral Co A coupling
   ATP [cytosol] + CoA [cytosol] + H+ [periplasm] + 8 Phenyloctanoic acid [periplasm] => AMP [cytosol] + H+ [cytosol] + Phenyl Octanoyl CoA Phe C80CoA [cytosol] + Diphosphate [cytosol]
   Genes: k141_108_21 or k141_145_193

18. Acyl CoA dehydrogenase  Phenyloctanoyl CoA
   FAD + Phenyl Octanoyl CoA Phe C80CoA + 2 H+ <=> FADH2 + Phenyl octa 2 enoyl CoA  (cytosol)
   Genes: k141_114_46

19. Fatty acid  CoA ligase  Phenyl nonanoate transport via vectoral Co A coupling
   ATP [cytosol] + CoA [cytosol] + H+ [periplasm] + 9 Phenylnonanoic acid [periplasm] => AMP [cytosol] + H+ [cytosol] + Phenyl nonanoyl CoA Phe C90CoA [cytosol] + Diphosphate [cytosol]
   Genes: k141_108_21 or k141_145_193

20. Acyl CoA dehydrogenase  Phenylnonanoyl CoA
   FAD + Phenyl nonanoyl CoA Phe C90CoA + 2 H+ <=> FADH2 + Phenyl nona 2 enoyl CoA  (cytosol)
   Genes: k141_114_46

21. 3 hydroxyacyl CoA dehydrogenase  3 oxo  4Z  decenyl CoA
   3 Hydroxy 4Z decenoyl CoA + NAD+ => 3 oxo 4Z decenoyl CoA + H+ + NADH  (cytosol)

22. Palmitoyl Coenzyme A Hydrolase
   H2O + Vaccenyl coenzyme A => CoA + H+ + Vaccenic acid  (cytosol)

23. Malonyl-CoA Decarboxylase cytoplasmic, EC 4.1.1.9
   H+ + Malonyl CoA => Acetyl-CoA + CO2  (cytosol)
   Genes: k141_104_5 and k141_119_28

24. Fatty acid synthase  n C80   lumped reaction, EC 2.3.1.85
   Acetyl-CoA + 8 H+ + 3 Malonyl CoA + 6 NADPH => 3 CO2 + 4 CoA + 2 H2O + 6 NADP+ + Octanoate (n-C8:0)  (cytosol)
   Genes: k141_145_220

25. Fatty acid synthase  n C100, EC 2.3.1.85
   3 H+ + Malonyl CoA + 2 NADPH + Octanoate (n-C8:0) => CO2 + CoA + Decanoate (n-C10:0) + H2O + 2 NADP+  (cytosol)
   Genes: k141_145_220

26. Fatty acid synthase  n C120, EC 2.3.1.85
   Decanoate (n-C10:0) + 3 H+ + Malonyl CoA + 2 NADPH => CO2 + CoA + Dodecanoate (n-C12:0) + H2O + 2 NADP+  (cytosol)
   Genes: k141_145_220

27. Fatty acid synthase  n C140, EC 2.3.1.85
   Dodecanoate (n-C12:0) + 3 H+ + Malonyl CoA + 2 NADPH => CO2 + CoA + H2O + 2 NADP+ + Tetradecanoate (n-C14:0)  (cytosol)
   Genes: k141_105_32 or k141_145_220

28. Fatty acid synthase  n C160, EC 2.3.1.85
   3 H+ + Malonyl CoA + 2 NADPH + Tetradecanoate (n-C14:0) => CO2 + CoA + H2O + Hexadecanoate (n-C16:0) + 2 NADP+  (cytosol)
   Genes: k141_145_220

29. Fatty acid synthase  n C180, EC 2.3.1.85
   3 H+ + Hexadecanoate (n-C16:0) + Malonyl CoA + 2 NADPH => CO2 + CoA + H2O + 2 NADP+ + Octadecanoate (n-C18:0)  (cytosol)
   Genes: k141_145_220

30. Fatty acid oxidation (octadecanoate)
   ATP + 9 CoA + 8 FAD + 8 H2O + 8 NAD+ + Octadecanoate (n-C18:0) => 9 Acetyl-CoA + AMP + 8 FADH2 + 8 H+ + 8 NADH + Diphosphate  (cytosol)

31. Fatty acid synthase  n C181
   4 H+ + Hexadecanoate (n-C16:0) + Malonyl CoA + 3 NADPH + O2 => CO2 + CoA + 3 H2O + 3 NADP+ + Octadecenoate (n-C18:1)  (cytosol)
   Genes: k141_145_220

32. Fatty acid synthase  n C161
   4 H+ + Malonyl CoA + 3 NADPH + O2 + Tetradecanoate (n-C14:0) => CO2 + CoA + 3 H2O + Hexadecenoate (n-C16:1) + 3 NADP+  (cytosol)
   Genes: k141_145_220

33. FAO11
   ATP + 8 CoA + 6 FAD + 7 H2O + Hexadecenoate (n-C16:1) + 7 NAD+ => 8 Acetyl-CoA + AMP + 6 FADH2 + 7 H+ + 7 NADH + Diphosphate  (cytosol)

34. Long-Chain-Fatty-Acid Coenzyme A Ligase
   ATP + CoA + Dodecanoate (n-C12:0) => AMP + Dodecanoyl-CoA (n-C12:0CoA) + Diphosphate  (cytosol)
   Genes: k141_108_21 or k141_108_77 or k141_185_119 or k141_89_193

35. PLIPA1E160, EC 3.1.1.32
   H2O + Phosphatidylethanolamine (dihexadecanoyl, n-C16:0) => 2-Acyl-sn-glycero-3-phosphoethanolamine (n-C16:0) + H+ + Hexadecanoate (n-C16:0)  (cytosol)

36. Fatty acid CoA thioesterase  pentanoate
   H2O + Pentanoyl-CoA => CoA + H+ + Pentanoate  (cytosol)

37. Fatty acid  CoA ligase  pentanoate
   ATP + CoA + Pentanoate => AMP + Diphosphate + Pentanoyl-CoA  (cytosol)
   Genes: k141_108_21

38. Fatty acid CoA thioesterase  nonanoate
   H2O + Nonanoyl CoA => CoA + H+ + Nonanoate  (cytosol)

39. Fatty acid  CoA ligase  nonanoic acid
   ATP + CoA + Nonanoate => AMP + Nonanoyl CoA + Diphosphate  (cytosol)
   Genes: k141_108_21

Subsystem: Fatty Acid Metabolism